One subsystem of 148942.549 (emmamglass/Bacterial_Pathogens_GENRE_Database), a genome-scale metabolic model of Streptococcus equi subsp. equi: 9 reactions and 8 genes.
The model file names no subsystems; reactions are grouped by the subsystem or pathway that their identifiers have in BiGG, VMH, KEGG or MetaCyc, so a group may be only a fragment of its pathway.
The model names genes by KEGG entries, such as sez:Sez_1107. These are probably homologs, not this organism's own genes.

1. (R)-Pantoate:NADP+ 2-oxidoreductase, EC 1.1.1.169
   Pantoate + NADP ⇌ 2-Dehydropantoate + NADPH + H+  (cytosol)
   Genes: sez:Sez_1107 or dap:Dacet_2266

2. CoA:apo-[acyl-carrier-protein] pantetheinephosphotransferase, EC 2.7.8.-, 2.7.8.7
   apo-ACP + CoA ⇌ Adenosine 3-5-bisphosphate + ACP  (cytosol)
   Genes: seq:SZO_16100

3. ATP:pantothenate 4'-phosphotransferase, EC 2.7.1.33, 2.7.1.34
   Pantetheine + ATP ⇌ Phosphopantetheine + ADP + H+  (cytosol)
   Genes: sezo:SeseC_01227

4. Pantetheine-Phosphate Adenylyltransferase, EC 2.7.7.3
   Phosphopantetheine + ATP → PPi + Dephospho-CoA  (cytosol)
   Genes: sezo:SeseC_00698

5. Dephospho-Coa Kinase, EC 2.7.1.24
   ATP + Dephospho-CoA → ADP + CoA + H+  (cytosol)
   Genes: seq:SZO_05340

6. ATP:pantothenate 4'-phosphotransferase, EC 2.7.1.33
   PAN + ATP ⇌ ADP + H+ + 4-phosphopantothenate  (cytosol)
   Genes: sezo:SeseC_01227

7. (R)-4'-Phosphopantothenate:L-Cysteine Ligase, EC 6.3.2.5
   4-phosphopantothenate + CTP + L-Cysteine → (R)-4'-Phosphopantothenoyl-L-cysteine + PPi + CMP + 2 H+  (cytosol)
   Genes: seu:SEQ_1074

8. N-[(R)-4'-Phosphopantothenoyl]-L-cysteine carboxy-lyase, EC 4.1.1.36
   (R)-4'-Phosphopantothenoyl-L-cysteine + H+ → CO2 + Phosphopantetheine  (cytosol)
   Genes: seq:SZO_10180

9. ATP:pantothenate 4'-phosphotransferase, EC 2.7.1.33
   N-Pantothenoylcysteine + ATP ⇌ ADP + H+ + (R)-4'-Phosphopantothenoyl-L-cysteine  (cytosol)
   Genes: sezo:SeseC_01227

Subsystem: Pantothenate and CoA biosynthesis